Linoleic acid metabolism in Chlamydomonas reinhardtii
Subsystem of iCre1355_auto (FarukEfe/McMasterU-iGEM-2025-Modelling), a genome-scale metabolic model of Chlamydomonas reinhardtii. It holds 4 reactions and 2 genes.

- linoleic acid (all cis C18:2) n-6 + O2 → (9Z,11E)-(13S)-13-Hydroperoxyoctadeca-9,11-dienoic acid in the cytosol. linoleate 13-lipoxygenase (EC 1.13.11.12, 1.13.11.33), encoded by Cre12.g512300.t1.2.
- (9Z,11E)-(13S)-13-Hydroperoxyoctadeca-9,11-dienoic acid + 2 H+ → (9Z,11E)-(13S)-13-Hydroxyoctadeca-9,11-dienoic acid + H2O in the cytosol. 13-HPODE dehydratase, no gene assigned.
- (9Z,11E)-(13S)-13-Hydroxyoctadeca-9,11-dienoic acid + NAD+ → (9Z,11E)-13-Oxooctadeca-9,11-dienoic acid + NADH + H+ in the cytosol. 13-HODE:NAD oxidoreductase (EC 1.1.1.-), no gene assigned.
- linoleic acid (all cis C18:2) n-6 + NADH + O2 + H+ → gamma-linolenic acid + NAD+ + 2 H2O in the cytosol. linoleoyl-CoA delta6-desaturase, encoded by Cre01.g037700.t1.2.

Genes: Cre12.g512300.t1.2, Cre01.g037700.t1.2